Murein Biosynthesis in an organism or community that the file does not name
Subsystem of SRR9205698.asm1 (Gibbons-Lab/2021_microbiome_course_data), a genome-scale metabolic model of an organism or community that the file does not name. It holds 9 reactions and 5 genes.
The model file names no subsystems; reactions are grouped by the subsystem or pathway that their identifiers have in BiGG, VMH, KEGG or MetaCyc, so a group may be only a fragment of its pathway.

1. Murein D,D-carboxypeptidase (murein5p4p) (periplasm), EC 3.4.16.4
   H2O + Two linked disacharide pentapeptide and tetrapeptide murein units (uncrosslinked, middle of chain) => D-Alanine + Two linked disacharide tetrapeptide murein units (uncrosslinked, middle of chain)  (periplasm)

2. Murein polymerizing transglycosylase
   2 Undecaprenyl-diphospho-N-acetylmuramoyl-(N-acetylglucosamine)-L-ala-D-glu-meso-2,6-diaminopimeloyl-D-ala-D-ala [cytosol] => 2 H+ [cytosol] + Two linked disacharide pentapeptide murein units (uncrosslinked, middle of chain) [periplasm] + 2 Undecaprenyl diphosphate [cytosol]
   Genes: k141_1_215 or k141_32_269 or k141_44_40 or (k141_1_215 and k141_32_269) or (k141_1_215 and k141_44_40)

3. Murein crosslinking transpeptidase 1A:(A2pm->D-ala) (periplasm)
   Two linked disacharide pentapeptide murein units (uncrosslinked, middle of chain) => D-Alanine + Two disacharide linked murein units, pentapeptide crosslinked tetrapeptide (A2pm->D-ala) (middle of chain)  (periplasm)
   Genes: k141_1_216 or k141_32_269 or k141_37_410 or (k141_32_269 and k141_37_410)

4. Murein L,D-carboxypeptidase (murein5px4p) (periplasm), EC 3.4.17.13
   H2O + Two disacharide linked murein units, pentapeptide crosslinked tetrapeptide (A2pm->D-ala) (middle of chain) => D-Alanyl-D-alanine + Two disacharide linked murein units, tripeptide crosslinked tetrapeptide (A2pm->D-ala) (middle of chain)  (periplasm)

5. Murein crosslinking transpeptidase 1B:(A2pm->A2pm) (periplasm)
   Two linked disacharide pentapeptide murein units (uncrosslinked, middle of chain) => D-Alanyl-D-alanine + Two disacharide linked murein units, pentapeptide corsslinked tripeptide (A2pm->A2pm) (middle of chain)  (periplasm)
   Genes: k141_1_216 or k141_32_269 or k141_37_410

6. Murein L,D-carboxypeptidase (murein5px3p) (periplasm), EC 3.4.17.13
   H2O + Two disacharide linked murein units, pentapeptide corsslinked tripeptide (A2pm->A2pm) (middle of chain) => D-Alanyl-D-alanine + Two disacharide linked murein units, tripeptide crosslinked tripeptide (A2pm->A2pm) (middle of chain)  (periplasm)

7. Murein polymerizing transglycosylase 2 (three linked units)
   Two linked disacharide pentapeptide murein units (uncrosslinked, middle of chain) [periplasm] + Undecaprenyl-diphospho-N-acetylmuramoyl-(N-acetylglucosamine)-L-ala-D-glu-meso-2,6-diaminopimeloyl-D-ala-D-ala [cytosol] => H+ [cytosol] + Three linked disacharide pentapeptide murein units (uncrosslinked, middle of chain) [periplasm] + Undecaprenyl diphosphate [cytosol]
   Genes: k141_1_215 or k141_32_269 or k141_44_40 or (k141_1_215 and k141_32_269) or (k141_1_215 and k141_44_40)

8. Murein crosslinking transpeptidase 1A:(A2pm->D-ala) (periplasm)
   Three linked disacharide pentapeptide murein units (uncrosslinked, middle of chain) => 2 D-Alanine + Three disacharide linked murein units (pentapeptide crosslinked tetrapeptide (A2pm->D-ala) tetrapeptide corsslinked tetrapeptide (A2pm->D-ala)) (middle of chain)  (periplasm)
   Genes: k141_1_216 or k141_32_269 or k141_37_410 or (k141_32_269 and k141_37_410)

9. Murein D,D-carboxypeptidase (murein5px4px4p) (periplasm), EC 3.4.16.4
   H2O + Three disacharide linked murein units (pentapeptide crosslinked tetrapeptide (A2pm->D-ala) tetrapeptide corsslinked tetrapeptide (A2pm->D-ala)) (middle of chain) => D-Alanine + Three disacharide linked murein units (tetrapeptide crosslinked tetrapeptide (A2pm->D-ala) & tetrapeptide corsslinked tetrapeptide (A2pm->D-ala)) (middle of chain)  (periplasm)